AGORA2 Staphylococcus aureus M0547: Ubiquinone and other terpenoid-quinone biosynthesis
Organism: Staphylococcus aureus M0547
24 reactions and 12 genes.

1. Hydroxybenzoate octaprenyltransferase, EC 2.5.1.39
   4-hydroxybenzoate + all-trans-Octaprenyl diphosphate => 3-Octaprenyl-4-hydroxybenzoate + Diphosphate  (cytosol)

2. Octaprenyl-hydroxybenzoate decarboxylase, EC 4.1.1.-
   3-Octaprenyl-4-hydroxybenzoate + H+ => 2-Octaprenylphenol + CO2  (cytosol)

3. 2-Octaprenylphenol hydroxylase (anaerobic)
   2-Octaprenylphenol + 2 ATP + 3 H2O + NAD+ => 2-Octaprenyl-6-hydroxyphenol + 2 ADP + 3 H+ + NADH + 2 phosphate  (cytosol)

4. 2-octaprenyl-6-hydroxyphenol methylase, EC 2.1.1.222, 2.1.1.64
   2-Octaprenyl-6-hydroxyphenol + S-Adenosyl-L-methionine => 2-Octaprenyl-6-methoxyphenol + S-Adenosyl-L-homocysteine + H+  (cytosol)

5. 2-octaprenyl-6-methoxyphenol hydroxylase (anaerobic), EC 1.14.13.-
   2-Octaprenyl-6-methoxyphenol + 2 ATP + 3 H2O + NAD+ => 2-Octaprenyl-6-methoxy-1,4-benzoquinol + 2 ADP + 3 H+ + NADH + 2 phosphate  (cytosol)

6. 2-Octaprenyl-6-methoxy-benzoquinol methylase, EC 2.1.1.201
   2-Octaprenyl-6-methoxy-1,4-benzoquinol + S-Adenosyl-L-methionine => 2-Octaprenyl-3-methyl-6-methoxy- 1,4-benzoquinol + S-Adenosyl-L-homocysteine + H+  (cytosol)

7. 2-Octaprenyl-3-methyl-6-methoxy-1,4-benzoquinol hydroxylase (anaerobic), EC 1.14.13.-
   2-Octaprenyl-3-methyl-6-methoxy- 1,4-benzoquinol + 2 ATP + 3 H2O + NAD+ => 2-Octaprenyl-3-methyl-5-hydroxy-6-methoxy-1,4-benzoquinol + 2 ADP + 3 H+ + NADH + 2 phosphate  (cytosol)

8. 3-Dimethylubiquinonol 3-methyltransferase, EC 2.1.1.64
   2-Octaprenyl-3-methyl-5-hydroxy-6-methoxy-1,4-benzoquinol + S-Adenosyl-L-methionine => S-Adenosyl-L-homocysteine + H+ + Ubiquinol-8  (cytosol)

9. S-adenosylmethione,2-demthylmenaquinone methyltransferase (menaquinone 7)
   S-Adenosyl-L-homocysteine + Menaquinol 7 + NADP+ => 2-Demethylmenaquinone 7 + S-Adenosyl-L-methionine + NADPH  (cytosol)

10. 1,4-dihydroxy-2-naphthoate polyprenyltransferase, EC 2.5.1.74
   2-Demethylmenaquinone 7 + CO2 + NADH + Diphosphate => 1,4-Dihydroxy-2-naphthoate + all-trans-Heptaprenyl diphosphate + NAD+  (cytosol)

11. 1,4-dihydroxy-2-naphthoate octaprenyltransferase
   1,4-Dihydroxy-2-naphthoate + all-trans-Octaprenyl diphosphate => 2-Demethylmenaquinone 8 + CO2 + H+ + Diphosphate  (cytosol)
   Genes: 1158686.3.1757.peg

12. S-adenosylmethione:2-demthylmenaquinone methyltransferase (menaquinone 8)
   2-Demethylmenaquinone 8 + S-Adenosyl-L-methionine <=> S-Adenosyl-L-homocysteine + H+ + Menaquinone 8  (cytosol)
   Genes: 1158686.3.1026.peg or 1158686.3.2207.peg

13. 1,4-dihydroxy-2-naphthoate octaprenyltransferase, EC 2.5.1.74
   1,4-Dihydroxy-2-naphthoate + H+ + all-trans-Octaprenyl diphosphate => 2-Demethylmenaquinol 8 + CO2 + Diphosphate  (cytosol)

14. S-adenosylmethione:2-demthylmenaquinole methyltransferase (menaquinone 8), EC 2.1.1.163
   2-Demethylmenaquinol 8 + S-Adenosyl-L-methionine => S-Adenosyl-L-homocysteine + H+ + Menaquinol 8  (cytosol)

15. 2 succinyl 6 hydroxy 2 4 cyclohexadiene 1 carboxylate synthase, EC 4.2.99.20, 2.2.1.9
   2-Oxoglutarate + H+ + Isochorismate <=> 2-Succinyl-6-hydroxy-2,4-cyclohexadiene-1-carboxylate + CO2 + Pyruvate  (cytosol)

16. O-succinylbenzoate-CoA synthase, EC 4.2.1.-
   2-Succinyl-6-hydroxy-2,4-cyclohexadiene-1-carboxylate => H2O + o-Succinylbenzoate  (cytosol)
   Genes: 1158686.3.2584.peg

17. o-succinylbenzoate-CoA ligase, EC 6.2.1.26
   ATP + CoA + o-Succinylbenzoate => AMP + Diphosphate + O-Succinylbenzoyl-CoA  (cytosol)
   Genes: 1158686.3.2585.peg

18. 1,4-dihydroxy-2-naphthoyl-CoA synthase
   H+ + O-Succinylbenzoyl-CoA => 1,4-Dihydroxy-2-naphthoyl-CoA + H2O  (cytosol)
   Genes: U1U_RS12915

19. 1,4-dihydroxy-2-naphthoyl-CoA hydrolase
   1,4-Dihydroxy-2-naphthoyl-CoA + H2O => CoA + 1,4-Dihydroxy-2-naphthoate + H+  (cytosol)
   Genes: 1158686.3.1661.peg

20. naphthoate synthase, EC 4.1.3.36
   O-Succinylbenzoyl-CoA => CoA + 1,4-Dihydroxy-2-naphthoate  (cytosol)
   Genes: 1158686.3.1761.peg

21. 4-hydroxybenzoate:pyruvate ligase, reversible
   4-hydroxybenzoate + Pyruvate <=> chorismate  (cytosol)

22. isochorismate synthase, EC 5.4.99.6
   chorismate <=> Isochorismate  (cytosol)
   Genes: 1158686.3.1758.peg

23. 2-succinyl-5-enolpyruvyl-6-hydroxy-3-cyclohexene-1-carboxylic-acid synthase, EC 2.2.1.9
   2-Oxoglutarate + H+ + Isochorismate => 2-Succinyl-5-enolpyruvyl-6-hydroxy-3-cyclohexene-1-carboxylate + CO2  (cytosol)
   Genes: 1158686.3.1759.peg

24. 2-succinyl-6-hydroxy-2,4-cyclohexadiene-1-carboxylate synthase, EC 4.2.99.20
   2-Succinyl-5-enolpyruvyl-6-hydroxy-3-cyclohexene-1-carboxylate => 2-Succinyl-6-hydroxy-2,4-cyclohexadiene-1-carboxylate + Pyruvate  (cytosol)
   Genes: 1158686.3.1760.peg or 1158686.3.2070.peg